One subsystem of SB2B_base (Unsaif/metabolic_modelling_advancements), a genome-scale metabolic model of an organism or community that the file does not name: 36 reactions and 31 genes.
The model file names no subsystems; reactions are grouped by the subsystem or pathway that their identifiers have in BiGG, VMH, KEGG or MetaCyc, so a group may be only a fragment of its pathway.

reaction | equation | compartment | EC | gene rule | PMID
Acetaldehyde reversible transport | Acetaldehyde [extracellular space] <-> Acetaldehyde [cytosol] | several | - | none (spontaneous) | -
L alanine reversible transport via proton symport | L-Alanine [extracellular space] + H+ [extracellular space] <-> L-Alanine [cytosol] + H+ [cytosol] | several | - | WP_011758405.1 or WP_011759033.1 or WP_011761273.1 | -
Alanine-Sodium symporter | L-Alanine [extracellular space] + Sodium [extracellular space] -> L-Alanine [cytosol] + Sodium [cytosol] | several | - | WP_011761060.1 or WP_011761273.1 | -
Aspartate transport via proton symport (2 H) | L-Aspartate [extracellular space] + 2 H+ [extracellular space] -> L-Aspartate [cytosol] + 2 H+ [cytosol] | several | - | WP_011758713.1 | -
Choline transport via proton symport | Choline [extracellular space] + H+ [extracellular space] <-> Choline [cytosol] + H+ [cytosol] | several | - | WP_011759291.1 | -
CO2 transporter via diffusion | CO2 [extracellular space] <-> CO2 [cytosol] | several | - | none (spontaneous) | -
Deoxyadenosine transport in via proton symport | Deoxyadenosine [extracellular space] + H+ [extracellular space] -> Deoxyadenosine [cytosol] + H+ [cytosol] | several | - | WP_011759087.1 | -
Deoxycytidine transport in via proton symport | Deoxycytidine [extracellular space] + H+ [extracellular space] -> Deoxycytidine [cytosol] + H+ [cytosol] | several | - | WP_011759087.1 | -
D lactate transport via proton symport | H+ [extracellular space] + D-Lactate [extracellular space] <-> H+ [cytosol] + D-Lactate [cytosol] | several | - | WP_011760550.1 | -
Deoxyuridine transport in via proton symport | Deoxyuridine [extracellular space] + H+ [extracellular space] -> Deoxyuridine [cytosol] + H+ [cytosol] | several | - | WP_011759087.1 | -
Ethanolamine transport via diffusion  extracellular | Ethanolamine [extracellular space] <-> Ethanolamine [cytosol] | several | - | - | -
Formate transport via diffusion | Formate [extracellular space] <-> Formate [cytosol] | several | - | WP_083766401.1 | -
Fumarate transport via proton symport (2 H) | Fumarate [extracellular space] + 2 H+ [extracellular space] -> Fumarate [cytosol] + 2 H+ [cytosol] | several | - | WP_011758713.1 | -
D-glucose transport in via proton symport | D-Glucose [extracellular space] + H+ [extracellular space] -> D-Glucose [cytosol] + H+ [cytosol] | several | - | WP_011758644.1 or WP_011759518.1 | -
Glycine reversible transport via proton symport | Glycine [extracellular space] + H+ [extracellular space] <-> Glycine [cytosol] + H+ [cytosol] | several | - | WP_011759033.1 or WP_011761273.1 | -
H2O transport via diffusion | H2O [extracellular space] <-> H2O [cytosol] | several | - | none (spontaneous) | -
H2St | Hydrogen sulfide [extracellular space] <-> Hydrogen sulfide [cytosol] | several | - | none (spontaneous) | -
Indole transport via proton symport, reversible | H+ [extracellular space] + Indole [extracellular space] <-> H+ [cytosol] + Indole [cytosol] | several | - | WP_011761585.1 | -
Potassium reversible transport  via proton symport | H+ [extracellular space] + Potassium [extracellular space] -> H+ [cytosol] + Potassium [cytosol] | several | - | WP_011758158.1 or WP_011758162.1 or WP_011759275.1 | -
Malate transport via proton symport (2 H) | 2 H+ [extracellular space] + L-Malate [extracellular space] -> 2 H+ [cytosol] + L-Malate [cytosol] | several | - | WP_011758713.1 | -
Sodium proton antiporter  HNA is 11 | Sodium [cytosol] + H+ [extracellular space] -> H+ [cytosol] + Sodium [extracellular space] | several | - | WP_011758847.1 or WP_011760568.1 or WP_011761043.1 or WP_011761425.1 | -
Sodium proton antiporter (H:NA is 1.5) | 2 Sodium [cytosol] + 3 H+ [extracellular space] -> 3 H+ [cytosol] + 2 Sodium [extracellular space] | several | - | WP_011760038.1 or WP_041410359.1 | -
Ammonia reversible transport | Ammonium [extracellular space] <-> Ammonium [cytosol] | several | - | WP_011758769.1 (can also be spontaneous) | -
O2 transport  diffusion | O2 [extracellular space] <-> O2 [cytosol] | several | - | none (spontaneous) | -
Phosphate reversible transport via symport | H+ [extracellular space] + Phosphate [extracellular space] <-> H+ [cytosol] + Phosphate [cytosol] | several | - | WP_011760782.1 | -
L proline reversible transport via proton symport | H+ [extracellular space] + L-Proline [extracellular space] <-> H+ [cytosol] + L-Proline [cytosol] | several | - | WP_011758424.1 or WP_011758612.1 or WP_011760290.1 | -
Na+/Proline-L symporter | Sodium [extracellular space] + L-Proline [extracellular space] -> Sodium [cytosol] + L-Proline [cytosol] | several | - | WP_011760290.1 | -
Putrescine/ornithine antiporter | Ornithine [cytosol] + Putrescine [extracellular space] <-> Putrescine [cytosol] + Ornithine [extracellular space] | several | - | WP_011761442.1 | -
Putrescine transport in via proton symport, reversible | H+ [extracellular space] + Putrescine [extracellular space] -> H+ [cytosol] + Putrescine [cytosol] | several | - | WP_011761442.1 | -
L-serine via sodium symport | Sodium [extracellular space] + L-Serine [extracellular space] -> Sodium [cytosol] + L-Serine [cytosol] | several | - | WP_011760313.1 | -
Spermidine transport out via proton antiport | Spermidine [cytosol] + H+ [extracellular space] -> H+ [cytosol] + Spermidine [extracellular space] | several | - | WP_011758635.1 | -
Succinate transport via proton symport (2 H) | 2 H+ [extracellular space] + Succinate [extracellular space] -> 2 H+ [cytosol] + Succinate [cytosol] | several | - | WP_011758713.1 | -
Succinate transport via proton symport | H+ [extracellular space] + Succinate [extracellular space] <-> H+ [cytosol] + Succinate [cytosol] | several | - | WP_011760876.1 | -
L-threonine  via sodium symport | Sodium [extracellular space] + L-Threonine [extracellular space] -> Sodium [cytosol] + L-Threonine [cytosol] | several | - | WP_011760313.1 | -
Uracil transport via facilated diffusion | Uracil [extracellular space] <-> Uracil [cytosol] | several | - | WP_011760031.1 | -
Uridine transport in via proton symport | H+ [extracellular space] + Uridine [extracellular space] -> H+ [cytosol] + Uridine [cytosol] | several | - | WP_011759087.1 | -

Genes: WP_011758405.1, WP_011759033.1, WP_011761273.1, WP_011761060.1, WP_011758713.1, WP_011759291.1, WP_011759087.1, WP_011760550.1, WP_083766401.1, WP_011758644.1, WP_011759518.1, WP_011761585.1, WP_011758158.1, WP_011758162.1, WP_011759275.1, WP_011758847.1, WP_011760568.1, WP_011761043.1, WP_011761425.1, WP_011760038.1, WP_041410359.1, WP_011758769.1, WP_011760782.1, WP_011758424.1, WP_011758612.1, WP_011760290.1, WP_011761442.1, WP_011760313.1, WP_011758635.1, WP_011760876.1, WP_011760031.1

Subsystem: Transport, extracellular